EMBL GEMs Bacteroides nordii CL02T12C05: Riboflavin metabolism
Organism: Bacteroides nordii CL02T12C05
3 reactions and 3 genes.
The model file names no subsystems; reactions are grouped by the subsystem or pathway that their identifiers have in BiGG, VMH, KEGG or MetaCyc, so a group may be only a fragment of its pathway.

- FMN + H2O => Phosphate + Riboflavin in the cytosol. ACP1 FMN (EC 3.1.3.2), encoded by surE [WP_002559291_1].
- GTP + 3 H2O => Formate + 2 H+ + Diphosphate + 2 5 Diamino 6 hydroxy 4 5 phosphoribosylamino pyrimidine in the cytosol. GTP cyclohydrolase II, encoded by K8P02_RS21565 [WP_007483864_1].
- H+ + H2O + 2 5 Diamino 6 hydroxy 4 5 phosphoribosylamino pyrimidine => 5-Amino-6-(5'-phosphoribosylamino)uracil + Ammonium in the cytosol. Diaminohydroxyphosphoribosylaminopyrimidine deaminase, encoded by WP_007483684.1.